One subsystem of EMBL GEMs Rhodobacter sphaeroides ATCC 17025, a genome-scale metabolic model of Rhodobacter sphaeroides ATCC 17025: 4 reactions and 4 genes.
The model file names no subsystems; reactions are grouped by the subsystem or pathway that their identifiers have in BiGG, VMH, KEGG or MetaCyc, so a group may be only a fragment of its pathway.

1. Cytochrome-c oxidase (2 protons translocated) periplasm, EC 1.9.3.1
   4 H+ [cytosol] + 0.5 O2 [cytosol] + 2 Ferrocytochrome C [cytosol] → H2O [cytosol] + 2 H+ [periplasm] + 2 Ferricytochrome c [cytosol]

2. Cytochrome b Cytochrome c electron transfer
   Ferrocytochrome c C42H53FeN8O6S2 + Ferricytochrome c ⇌ Ferricytochrome b + Ferrocytochrome C  (cytosol)
   Genes: WP_011908409.1

3. Cytochrome b Menaquinone oxidoreductase
   Menaquinol 8 [cytosol] + 2 Ferricytochrome b [cytosol] → Menaquinone 8 [cytosol] + 2 H+ [periplasm] + 2 Ferrocytochrome c C42H53FeN8O6S2 [cytosol]

4. Hydrogenase (menaquinone8: 2 protons)
   2 H+ [cytosol] + H2 [cytosol] + Menaquinone 8 [cytosol] → Menaquinol 8 [cytosol] + 2 H+ [extracellular space]
   Genes: WP_011910313.1 and WP_011910314.1 and WP_044249458.1

Subsystem: Energy Metabolism